Biotin metabolism in Staphylococcus aureus subsp aureus IS K
Subsystem of AGORA2 Staphylococcus aureus subsp aureus IS K, a genome-scale metabolic model of Staphylococcus aureus subsp aureus IS K, version 2.01. It holds 5 reactions and 5 genes.

1. 8-amino-7-oxononanoate synthase, EC 2.3.1.47
   L-alanine + H+ + Pimeloyl-CoA <=> 8-Amino-7-oxononanoate + CO2 + CoA  (cytosol)

2. adenosylmethionine-8-amino-7-oxononanoate transaminase, EC 2.6.1.62
   8-Amino-7-oxononanoate + S-Adenosyl-L-methionine <=> S-Adenosyl-4-methylthio-2-oxobutanoate + 7,8-Diaminononanoate  (cytosol)
   Genes: 904791.3.571.peg

3. dethiobiotin synthase, EC 6.3.3.3
   ATP + CO2 + 7,8-Diaminononanoate => ADP + Dethiobiotin + 3 H+ + phosphate  (cytosol)
   Genes: 904791.3.572.peg

4. Biotin synthase, EC 2.8.1.6
   S-Adenosyl-L-methionine + Dethiobiotin + Sulfur => Biotin + 5-Deoxyadenosine + H+ + L-methionine  (cytosol)
   Genes: 904791.3.525.peg

5. biotin-carboxyl-carrier-protein:carbon-dioxide ligase (ADP-forming)
   Holocarboxylase (biotin covalent bound to Lys residue of apoC) + ATP + Bicarbonate => ADP + Carboxybiotin-carboxyl-carrier protein + H+ + phosphate  (cytosol)
   Genes: ISK_RS05445 and unknown gene and ISK_RS05160 and unknown gene

Genes: 904791.3.571.peg, ISK_RS05445, ISK_RS05160, 904791.3.525.peg, 904791.3.572.peg